One subsystem of EMBL GEMs Rhodopseudomonas palustris HaA2, a genome-scale metabolic model of Rhodopseudomonas palustris HaA2: 14 reactions and 16 genes.
The model file names no subsystems; reactions are grouped by the subsystem or pathway that their identifiers have in BiGG, VMH, KEGG or MetaCyc, so a group may be only a fragment of its pathway.

1. N-Formyl-L-glutamate amidohydrolase, EC 3.5.1.68
   H2O + N-Formyl-L-glutamate -> Formate + L-Glutamate + 2 H+  (cytosol)
   Genes: WP_011443382.1

2. Histidinol-phosphate transaminase, EC 2.6.1.9
   L-Glutamate + 3-(Imidazol-4-yl)-2-oxopropyl phosphate -> 2-Oxoglutarate + L-Histidinol phosphate  (cytosol)
   Genes: WP_011443126.1

3. Histidinol-phosphatase, EC 3.1.3.15
   H2O + L-Histidinol phosphate -> L-Histidinol + Phosphate  (cytosol)
   Genes: WP_011439306.1 or WP_011443340.1

4. Histidinol dehydrogenase, EC 1.1.1.23
   H2O + L-Histidinol + 2 NAD+ -> 3 H+ + L-Histidine + 2 NADH  (cytosol)
   Genes: WP_041798414.1

5. Histidase r, EC 4.3.1.3
   L-Histidine -> Ammonium + Urocanate  (cytosol)
   Genes: WP_011442645.1

6. Urocanase, EC 4.2.1.49
   H2O + Urocanate -> 4-Imidazolone-5-propanoate  (cytosol)

7. Imidazolonepropionase, EC 3.5.2.7
   H2O + 4-Imidazolone-5-propanoate -> H+ + N-Formimidoyl-L-glutamate  (cytosol)
   Genes: WP_011439087.1 or WP_011442972.1

8. Phosphoribosylpyrophosphate synthetase, EC 2.7.6.1
   ATP + Alpha-D-Ribose 5-phosphate <-> AMP + H+ + 5-Phospho-alpha-D-ribose 1-diphosphate  (cytosol)
   Genes: WP_011443044.1

9. ATP phosphoribosyltransferase, EC 2.4.2.17
   ATP + 5-Phospho-alpha-D-ribose 1-diphosphate -> Diphosphate + 1-(5-Phosphoribosyl)-ATP  (cytosol)
   Genes: WP_011440741.1

10. Phosphoribosyl-ATP pyrophosphatase, EC 3.6.1.31
   H2O + 1-(5-Phosphoribosyl)-ATP -> H+ + Diphosphate + 1-(5-Phosphoribosyl)-AMP  (cytosol)
   Genes: WP_011439311.1 or WP_011439769.1

11. Phosphoribosyl-AMP cyclohydrolase, EC 3.5.4.19
   H2O + 1-(5-Phosphoribosyl)-AMP -> 1-(5-Phosphoribosyl)-5-[(5-phosphoribosylamino)methylideneamino]imidazole-4-carboxamide  (cytosol)
   Genes: WP_011439311.1 or WP_011439769.1 or WP_011441078.1

12. 1-(5-phosphoribosyl)-5-[(5-phosphoribosylamino)methylideneamino)imidazole-4-carboxamide isomerase, EC 5.3.1.16
   1-(5-Phosphoribosyl)-5-[(5-phosphoribosylamino)methylideneamino]imidazole-4-carboxamide <-> 5-[(5-phospho-1-deoxyribulos-1-ylamino)methylideneamino]-1-(5-phosphoribosyl)imidazole-4-carboxamide  (cytosol)
   Genes: WP_011439309.1

13. Imidazole-glycerol-3-phosphate synthase, EC 4.1.3.-
   L-Glutamine + 5-[(5-phospho-1-deoxyribulos-1-ylamino)methylideneamino]-1-(5-phosphoribosyl)imidazole-4-carboxamide -> 5-Amino-1-(5-Phospho-D-ribosyl)imidazole-4-carboxamide + D-erythro-1-(Imidazol-4-yl)glycerol 3-phosphate + L-Glutamate + H+  (cytosol)
   Genes: WP_011439308.1 and WP_011439310.1

14. Imidazoleglycerol-phosphate dehydratase, EC 4.2.1.19
   D-erythro-1-(Imidazol-4-yl)glycerol 3-phosphate -> H2O + 3-(Imidazol-4-yl)-2-oxopropyl phosphate  (cytosol)
   Genes: WP_011439306.1

Genes: WP_011440741.1, WP_011442645.1, WP_041798414.1, WP_011439306.1, WP_011443340.1, WP_011443126.1, WP_011439308.1, WP_011439310.1, WP_011439087.1, WP_011442972.1, WP_011443382.1, WP_011439311.1, WP_011439769.1, WP_011441078.1, WP_011439309.1, WP_011443044.1

Subsystem: Histidine metabolism